One subsystem of KBase model GCF_000023205.1, a genome-scale metabolic model of Micrococcus luteus NCTC 2665: 5 reactions and 10 genes.
The model file names no subsystems; reactions are grouped by the subsystem or pathway that their identifiers have in BiGG, VMH, KEGG or MetaCyc, so a group may be only a fragment of its pathway.

1. Cadmium-translocating P-type ATPase, EC 3.6.3.3, 3.6.3.46, 3.A.3.-.-
   H2O [cytosol] + ATP [cytosol] + Cd2+ [cytosol] → ADP [cytosol] + Phosphate [cytosol] + H+ [cytosol] + Cd2+ [extracellular space]
   Genes: MLUT_RS22140 and MLUT_RS16310 and MLUT_RS15670

2. phosphate-transporting ATPase, EC 3.6.3.27, 3.A.1.7.-, 7.3.2.1
   H2O [cytosol] + ATP [cytosol] + Phosphate [extracellular space] ⇌ ADP [cytosol] + 2 Phosphate [cytosol] + H+ [cytosol]
   Genes: MLUT_RS12375 and MLUT_RS12370 and MLUT_RS12380 and MLUT_RS12385

3. zinc transport via ABC system, EC 3.A.1.15.-, 7.2.2.s
   H2O [cytosol] + ATP [cytosol] + Zn2+ [extracellular space] → ADP [cytosol] + Phosphate [cytosol] + Zn2+ [cytosol] + H+ [cytosol]
   Genes: MLUT_RS15425 and MLUT_RS15415 and MLUT_RS15420

4. ATP phosphohydrolase (ferric-ion-transporting), EC 3.6.3.30, 7.2.2.e
   H2O [cytosol] + ATP [cytosol] + fe3 [extracellular space] → ADP [cytosol] + Phosphate [cytosol] + H+ [cytosol] + fe3 [cytosol]

5. Mercury (Hg+2) ABC transporter
   H2O [cytosol] + ATP [cytosol] + Hg2+ [cytosol] → ADP [cytosol] + Phosphate [cytosol] + H+ [cytosol] + Hg2+ [extracellular space]
   Genes: MLUT_RS22140 and MLUT_RS16310 and MLUT_RS15670

Genes: MLUT_RS22140, MLUT_RS16310, MLUT_RS15670, MLUT_RS12375, MLUT_RS12370, MLUT_RS12380, MLUT_RS12385, MLUT_RS15425, MLUT_RS15415, MLUT_RS15420

Subsystem: Inorganic Ion Transport and Metabolism